Metabolic pathways - Sanguibacter keddieii (part 4 of 6)
KEGG pathway ske01100
Organism: Sanguibacter keddieii (Prokaryotes > Bacteria > Actinomycetota > Sanguibacter)
Projected from a reference pathway through KEGG orthologs, so not all of it need apply to this organism.

Further reactions:
- 2-Oxoglutarate <=> L-Glutamate. L-Glutamate + NADP+ + H2O <=> 2-Oxoglutarate + Ammonia + NADPH + H+ (R00248, EC 1.4.1.13, 1.4.1.3, 1.4.1.4). Catalysed by glutamate dehydrogenase (NAD(P)+): Sked_08360; glutamate dehydrogenase (NADP+): Sked_34200; glutamate synthase (NADPH) large chain: Sked_20710; glutamate synthase (NADPH) small chain: Sked_20700.
- D-Erythrose 4-phosphate + Glycerone phosphate <=> Sedoheptulose 1,7-bisphosphate. Sedoheptulose 1,7-bisphosphate <=> Glycerone phosphate + D-Erythrose 4-phosphate (R01829, EC 4.1.2.13). Catalysed by fructose-bisphosphate aldolase, class II: Sked_01940, Sked_02960, Sked_35240.
- 5'-Methylthioadenosine <=> S-Methyl-5-thio-D-ribose 1-phosphate. 5'-Methylthioadenosine + Orthophosphate <=> Adenine + S-Methyl-5-thio-D-ribose 1-phosphate (R01402, EC 2.4.2.28). Catalysed by purine-nucleoside/S-methyl-5'-thioadenosine phosphorylase / adenosine deaminase: Sked_22760.
- Geranylgeranyl diphosphate <=> Prephytoene diphosphate. 2 Geranylgeranyl diphosphate <=> Diphosphate + Prephytoene diphosphate (R02065, EC 2.5.1.32). Catalysed by 15-cis-phytoene synthase: Sked_12760.
- Prephytoene diphosphate <=> 15-cis-Phytoene. Prephytoene diphosphate <=> Diphosphate + 15-cis-Phytoene (R04218, EC 2.5.1.32). Catalysed by 15-cis-phytoene synthase: Sked_12760.
- Dolichyl phosphate D-mannose + [Protein]-L-serine <=> (Man)1 (Ser/Thr)1. Dolichyl phosphate D-mannose + [Protein]-L-serine <=> Dolichyl phosphate + G13027 (R07620, EC 2.4.1.109). Catalysed by dolichyl-phosphate-mannose-protein mannosyltransferase: Sked_30410.
- 5-Oxopentanoate <=> Glutarate. 5-Oxopentanoate + NAD+ + H2O <=> Glutarate + NADH + H+ (R02401, EC 1.2.1.20). Catalysed by succinate-semialdehyde dehydrogenase / glutarate-semialdehyde dehydrogenase: Sked_23320, Sked_28560.
- L-2-Aminoadipate <=> 2-Oxoadipate. L-2-Aminoadipate + 2-Oxoglutarate <=> 2-Oxoadipate + L-Glutamate (R01939, EC 2.6.1.39). Catalysed by 2-aminoadipate transaminase: Sked_37960.
- D-Glycerate <=> 2-Phospho-D-glycerate. D-Glycerate + ATP <=> 2-Phospho-D-glycerate + ADP (R08572, EC 2.7.1.165). Catalysed by glycerate 2-kinase: Sked_15590, Sked_26280.
- 2-Phosphoglycolate <=> Glycolate. 2-Phosphoglycolate + H2O <=> Glycolate + Orthophosphate (R01334, EC 3.1.3.18). Catalysed by phosphoglycolate phosphatase: Sked_35600.
- Glyoxylate + L-Glutamate <=> 2-Oxoglutarate + Glycine. Glycine + 2-Oxoglutarate <=> Glyoxylate + L-Glutamate (R00372, EC 2.6.1.-). Catalysed by 2-aminoadipate transaminase: Sked_37960.
- Glyoxylate <=> Glycine. L-Alanine + Glyoxylate <=> Pyruvate + Glycine (R00369, EC 2.6.1.-). Catalysed by 2-aminoadipate transaminase: Sked_37960.
- Malonyl-[acp] methyl ester <=> 3-Ketoglutaryl-[acp] methyl ester. Malonyl-[acp] methyl ester + Malonyl-[acyl-carrier protein] <=> 3-Ketoglutaryl-[acp] methyl ester + CO2 + Acyl-carrier protein (R10115, EC 2.3.1.179). Catalysed by 3-oxoacyl-[acyl-carrier-protein] synthase II: Sked_14080.
- 3-Ketoglutaryl-[acp] methyl ester <=> 3-Hydroxyglutaryl-[acp] methyl ester. 3-Ketoglutaryl-[acp] methyl ester + NADPH + H+ <=> 3-Hydroxyglutaryl-[acp] methyl ester + NADP+ (R10116, EC 1.1.1.100). Catalysed by 3-oxoacyl-[acyl-carrier protein] reductase: Sked_34370, Sked_34960.
- Glutaryl-[acp] methyl ester <=> 3-Ketopimeloyl-[acp] methyl ester. Glutaryl-[acp] methyl ester + Malonyl-[acyl-carrier protein] <=> 3-Ketopimeloyl-[acp] methyl ester + CO2 + Acyl-carrier protein (R10119, EC 2.3.1.179). Catalysed by 3-oxoacyl-[acyl-carrier-protein] synthase II: Sked_14080.
- 3-Ketopimeloyl-[acp] methyl ester <=> 3-Hydroxypimeloyl-[acp] methyl ester. 3-Ketopimeloyl-[acp] methyl ester + NADPH + H+ <=> 3-Hydroxypimeloyl-[acp] methyl ester + NADP+ (R10120, EC 1.1.1.100). Catalysed by 3-oxoacyl-[acyl-carrier protein] reductase: Sked_34370, Sked_34960.
- Thiamin monophosphate <=> Thiamin diphosphate. ATP + Thiamin monophosphate <=> ADP + Thiamin diphosphate (R00617, EC 2.7.4.16). Catalysed by thiamine-monophosphate kinase: Sked_11180.
- 2-Methoxy-6-all-trans-polyprenyl-1,4-benzoquinol <=> 5-Methoxy-2-methyl-3-(all-trans-polyprenyl)benzene-1,4-diol. S-Adenosyl-L-methionine + 2-Methoxy-6-all-trans-polyprenyl-1,4-benzoquinol <=> S-Adenosyl-L-homocysteine + 5-Methoxy-2-methyl-3-(all-trans-polyprenyl)benzene-1,4-diol (R09737, EC 2.1.1.201). Catalysed by demethylmenaquinone methyltransferase / 2-methoxy-6-polyprenyl-1,4-benzoquinol methylase: Sked_07360.
- UDP-glucose <=> UDP-glucuronate. UDP-glucose + H2O + 2 NAD+ <=> UDP-glucuronate + 2 NADH + 2 H+ (R00286, EC 1.1.1.22). Catalysed by UDPglucose 6-dehydrogenase: Sked_28520.
- D-Xylulose <=> D-Xylulose 5-phosphate. ATP + D-Xylulose <=> ADP + D-Xylulose 5-phosphate (R01639, EC 2.7.1.17). Catalysed by xylulokinase: Sked_06200.
- N1-(5-Phospho-alpha-D-ribosyl)-5,6-dimethylbenzimidazole <=> alpha-Ribazole. N1-(5-Phospho-alpha-D-ribosyl)-5,6-dimethylbenzimidazole + H2O <=> alpha-Ribazole + Orthophosphate (R04594, EC 3.1.3.73). Catalysed by alpha-ribazole phosphatase: Sked_14960.
- trans-Cinnamate <=> cis-3-(3-Carboxyethenyl)-3,5-cyclohexadiene-1,2-diol. trans-Cinnamate + Oxygen + NADH + H+ <=> cis-3-(3-Carboxyethenyl)-3,5-cyclohexadiene-1,2-diol + NAD+ (R06783, EC 1.14.12.19). Catalysed by 3-phenylpropionate/trans-cinnamate dioxygenase ferredoxin reductase component: Sked_28100; 3-phenylpropionate/trans-cinnamate dioxygenase ferredoxin component: Sked_21930.
- 3-Oxoadipyl-CoA <=> Succinyl-CoA. Succinyl-CoA + Acetyl-CoA <=> CoA + 3-Oxoadipyl-CoA (R00829, EC 2.3.1.16). Catalysed by acetyl-CoA acyltransferase: Sked_16370.
- (Z)-But-2-ene-1,2,3-tricarboxylate <=> (2S,3R)-3-Hydroxybutane-1,2,3-tricarboxylate. (2S,3R)-3-Hydroxybutane-1,2,3-tricarboxylate <=> (Z)-But-2-ene-1,2,3-tricarboxylate + H2O (R04425, EC 4.2.1.99). Catalysed by aconitate hydratase A / 2-methylisocitrate dehydratase: Sked_16250.
- L-Leucine <=> 4-Methyl-2-oxopentanoate. L-Leucine + 2-Oxoglutarate <=> 4-Methyl-2-oxopentanoate + L-Glutamate (R01090, EC 2.6.1.42). Catalysed by branched-chain amino acid aminotransferase: Sked_10790, Sked_16800.
- 4-Methyl-2-oxopentanoate + Thiamin diphosphate <=> 3-Methyl-1-hydroxybutyl-ThPP + CO2 (R07601, EC 1.2.4.4). Catalysed by 2-oxoisovalerate dehydrogenase E1 component subunit alpha: Sked_35870; 2-oxoisovalerate dehydrogenase E1 component subunit beta: Sked_35860.
- 3-Methyl-1-hydroxybutyl-ThPP + Enzyme N6-(lipoyl)lysine <=> [Dihydrolipoyllysine-residue (2-methylpropanoyl)transferase] S-(3-methylbutanoyl)dihydrolipoyllysine + Thiamin diphosphate (R07602, EC 1.2.4.4). Catalysed by 2-oxoisovalerate dehydrogenase E1 component subunit alpha: Sked_35870; 2-oxoisovalerate dehydrogenase E1 component subunit beta: Sked_35860.
- [Dihydrolipoyllysine-residue (2-methylpropanoyl)transferase] S-(3-methylbutanoyl)dihydrolipoyllysine <=> 3-Methylbutanoyl-CoA + Enzyme N6-(dihydrolipoyl)lysine. 3-Methylbutanoyl-CoA + Enzyme N6-(dihydrolipoyl)lysine <=> CoA + [Dihydrolipoyllysine-residue (2-methylpropanoyl)transferase] S-(3-methylbutanoyl)dihydrolipoyllysine (R04097, EC 2.3.1.168). Catalysed by 2-oxoisovalerate dehydrogenase E2 component (dihydrolipoyl transacylase): Sked_35850.
- L-Galactose <=> L-Galactono-1,4-lactone. L-Galactose + NAD+ <=> L-Galactono-1,4-lactone + NADH + H+ (R07675, EC 1.1.1.122). Catalysed by D-threo-aldose 1-dehydrogenase: Sked_05370.
- 5,10-Methylenetetrahydromethanopterin <=> 5-Methyl-5,6,7,8-tetrahydromethanopterin. 5,10-Methylenetetrahydromethanopterin + Reduced coenzyme F420 <=> 5-Methyl-5,6,7,8-tetrahydromethanopterin + Coenzyme F420 (R04464, EC 1.5.98.2). Catalysed by 5,10-methylenetetrahydromethanopterin reductase: Sked_00690.
- (6Z,9Z,12Z,15Z,18Z,21Z)-Tetracosahexaenoyl-CoA => (2E,6Z,9Z,12Z,15Z,18Z,21Z)-Tetracosaheptaenoyl-CoA. (6Z,9Z,12Z,15Z,18Z,21Z)-Tetracosahexaenoyl-CoA + Oxygen <=> (2E,6Z,9Z,12Z,15Z,18Z,21Z)-Tetracosaheptaenoyl-CoA + Hydrogen peroxide (R07934, EC 1.3.3.6). Catalysed by acyl-CoA oxidase: Sked_34870.
- (6Z,9Z,12Z,15Z,18Z)-Tetracosapentaenoyl-CoA => (2E,6Z,9Z,12Z,15Z,18Z)-Tetracosahexaenoyl-CoA. (6Z,9Z,12Z,15Z,18Z)-Tetracosapentaenoyl-CoA + Oxygen <=> (2E,6Z,9Z,12Z,15Z,18Z)-Tetracosahexaenoyl-CoA + Hydrogen peroxide (R07950, EC 1.3.3.6). Catalysed by acyl-CoA oxidase: Sked_34870.
- Anthraniloyl-CoA <=> 2-Methylquinolin-4-ol. Anthraniloyl-CoA + 2 Malonyl-CoA <=> 2-Methylquinolin-4-ol + 3 CO2 + 3 CoA (R12049, EC 2.3.1.-). Catalysed by acyl carrier protein: Sked_14090.
- Indoleglycerol phosphate <=> Indole. Indoleglycerol phosphate <=> Indole + D-Glyceraldehyde 3-phosphate (R02340, EC 4.2.1.20). Catalysed by tryptophan synthase alpha chain: Sked_20730; tryptophan synthase beta chain: Sked_20740.
- Acetate <=> Acetyl-CoA. ATP + Acetate + CoA <=> AMP + Diphosphate + Acetyl-CoA (R00235, EC 6.2.1.1). Catalysed by acetyl-CoA synthetase: Sked_19340, Sked_33450.
- 5,10-Methylenetetrahydrofolate <=> 5-Methyltetrahydrofolate. 5-Methyltetrahydrofolate + NAD+ <=> 5,10-Methylenetetrahydrofolate + NADH + H+ (R07168, EC 1.5.1.54). Catalysed by methylenetetrahydrofolate reductase (NADH): Sked_00590.
- 2-Oxo-3-hydroxy-4-phosphobutanoate <=> O-Phospho-4-hydroxy-L-threonine. O-Phospho-4-hydroxy-L-threonine + 2-Oxoglutarate <=> 2-Oxo-3-hydroxy-4-phosphobutanoate + L-Glutamate (R05085, EC 2.6.1.52). Catalysed by phosphoserine aminotransferase: Sked_30790.
- Pyridoxine phosphate <=> Pyridoxal phosphate. Pyridoxine phosphate + Oxygen <=> Hydrogen peroxide + Pyridoxal phosphate (R00278, EC 1.4.3.5). Catalysed by pyridoxamine 5'-phosphate oxidase: Sked_17230, Sked_28380.
- Thiamin monophosphate <=> Thiamine. Thiamin monophosphate + H2O <=> Thiamine + Orthophosphate (R02135, EC 3.1.3.1, 3.1.3.100). Catalysed by alkaline phosphatase: Sked_03560; ribosome biogenesis GTPase / thiamine phosphate phosphatase: Sked_09460, Sked_36680.
- L-Threonine <=> 2-Oxobutanoate. L-Threonine <=> 2-Oxobutanoate + Ammonia (R00996, EC 4.3.1.19). Catalysed by threonine dehydratase: Sked_08200.
- (Gal)1 (GlcNAc)2 (S)1 <=> (Gal)1 (GlcNAc)1 (S)1. G13074 + H2O <=> G01391 + N-Acetyl-D-glucosamine (R07809, EC 3.2.1.52). Catalysed by hexosaminidase: Sked_00650, Sked_08320.
- (Gal)1 (GlcNAc)2 (S)2 <=> (Gal)1 (GlcNAc)1 (S)1. G13073 + H2O <=> G01391 + N-Acetyl-D-glucosamine 6-sulfate (R07810, EC 3.2.1.52). Catalysed by hexosaminidase: Sked_00650, Sked_08320.
- Very-long-chain acyl-CoA <=> Very-long-chain alpha-carboxyacyl-CoA. ATP + Very-long-chain acyl-CoA + HCO3- <=> ADP + Orthophosphate + Very-long-chain alpha-carboxyacyl-CoA (R13256, EC 6.4.1.-). Catalysed by acetyl-CoA/propionyl-CoA/long-chain acyl-CoA carboxylase, biotin carboxylase, biotin carboxyl carrier protein: Sked_25500; propionyl-CoA/long-chain acyl-CoA carboxylase carboxyl transferase subunit: Sked_25440.
- (2R)-3-Sulfolactate <=> 3-Sulfopyruvate. (2R)-3-Sulfolactate + NAD+ <=> 3-Sulfopyruvate + NADH + H+ (R07136, EC 1.1.1.37). Catalysed by malate dehydrogenase: Sked_28070.
- Propanoyl-CoA <=> Propenoyl-CoA. Propanoyl-CoA + Oxygen <=> Propenoyl-CoA + Hydrogen peroxide (R12356, EC 1.3.3.6). Catalysed by acyl-CoA oxidase: Sked_34870.
- Reduced FMN <=> FMN. Reduced FMN + NAD+ <=> FMN + NADH + H+ (R05705, EC 1.5.1.-). Catalysed by flavin reductase ActVB: Sked_02120.
- L-Ribulose 5-phosphate <=> D-Xylulose 5-phosphate (R05850, EC 5.1.3.4). Catalysed by L-ribulose-5-phosphate 4-epimerase: Sked_06100, Sked_06950.
- D-Galacturonate <=> D-Tagaturonate (R01983, EC 5.3.1.12). Catalysed by glucuronate isomerase: Sked_05310.
- Adenylated molybdopterin <=> Molybdoenzyme molybdenum cofactor. Adenylated molybdopterin + Molybdate <=> Molybdoenzyme molybdenum cofactor + AMP + H2O (R09735, EC 2.10.1.1). Catalysed by molybdopterin molybdotransferase: Sked_30560.
- Uracil <=> (Z)-3-Ureidoacrylate peracid. Uracil + Reduced FMN + Oxygen <=> (Z)-3-Ureidoacrylate peracid + FMN (R09936, EC 1.14.99.46). Catalysed by pyrimidine oxygenase: Sked_02080.
- (Z)-3-Ureidoacrylate peracid <=> (Z)-3-Peroxyaminoacrylate. (Z)-3-Ureidoacrylate peracid + H2O <=> (Z)-3-Peroxyaminoacrylate + Carbamate (R09947, EC 3.5.1.110). Catalysed by ureidoacrylate peracid hydrolase: Sked_17210.
- L-Glutamate + L-Cysteine <=> gamma-L-Glutamyl-L-cysteine. ATP + L-Glutamate + L-Cysteine <=> ADP + Orthophosphate + gamma-L-Glutamyl-L-cysteine (R00894, EC 6.3.2.2). Catalysed by glutamate---cysteine ligase / carboxylate-amine ligase: Sked_29170.
- UDP-2-acetamido-3-amino-2,3-dideoxy-alpha-D-glucuronate <=> UDP-2,3-diacetamido-2,3-dideoxy-alpha-D-glucuronate. Acetyl-CoA + UDP-2-acetamido-3-amino-2,3-dideoxy-alpha-D-glucuronate <=> CoA + UDP-2,3-diacetamido-2,3-dideoxy-alpha-D-glucuronate (R10100, EC 2.3.1.201). Catalysed by UDP-2-acetamido-3-amino-2,3-dideoxy-glucuronate N-acetyltransferase: Sked_08610.
- 1D-myo-Inositol 3-phosphate <=> myo-Inositol. 1D-myo-Inositol 3-phosphate + H2O <=> myo-Inositol + Orthophosphate (R01187, EC 3.1.3.25). Catalysed by myo-inositol-1(or 4)-monophosphatase: Sked_16090.
- 1-Acyl-sn-glycerol 3-phosphate <=> Phosphatidate. Phosphatidate + CoA <=> 1-Acyl-sn-glycerol 3-phosphate + Acyl-CoA (R02241, EC 2.3.1.51). Catalysed by 1-acyl-sn-glycerol-3-phosphate acyltransferase: Sked_15790, Sked_19480, Sked_19580, Sked_19850.
- 2,7-Dihydroxy-5-methyl-1-naphthoate <=> 2-Hydroxy-7-methoxy-5-methyl-1-naphthoate. S-Adenosyl-L-methionine + 2,7-Dihydroxy-5-methyl-1-naphthoate <=> S-Adenosyl-L-homocysteine + 2-Hydroxy-7-methoxy-5-methyl-1-naphthoate (R10963, EC 2.1.1.303). Catalysed by 2,7-dihydroxy-5-methyl-1-naphthoate 7-O-methyltransferase: Sked_14480.
- Succinate semialdehyde <=> Succinate. Succinate semialdehyde + NAD+ + H2O <=> Succinate + NADH + H+ (R00713, EC 1.2.1.16). Catalysed by succinate-semialdehyde dehydrogenase / glutarate-semialdehyde dehydrogenase: Sked_23320, Sked_28560.
- Succinate semialdehyde <=> Succinate. Succinate semialdehyde + NADP+ + H2O <=> Succinate + NADPH + H+ (R00714, EC 1.2.1.16, 1.2.1.79). Catalysed by succinate-semialdehyde dehydrogenase / glutarate-semialdehyde dehydrogenase: Sked_23320, Sked_28560.
- Phosphatidate <=> CDP-diacylglycerol. CTP + Phosphatidate <=> Diphosphate + CDP-diacylglycerol (R01799, EC 2.7.7.41). Catalysed by phosphatidate cytidylyltransferase: Sked_19590, Sked_23570.
- L-Arogenate <=> L-Phenylalanine. L-Arogenate <=> L-Phenylalanine + H2O + CO2 (R00691, EC 4.2.1.51). Catalysed by prephenate dehydratase: Sked_26040.
- Nitrite <=> Ammonia. Ammonia + 3 NAD+ + 2 H2O <=> Nitrite + 3 NADH + 3 H+ (R00787, EC 1.7.1.15). Catalysed by nitrite reductase (NADH) large subunit: Sked_00860, Sked_32860; nitrite reductase (NADH) small subunit: Sked_00870, Sked_32850.
- UDP-alpha-D-galactose <=> UDP-alpha-D-galactofuranose (R00505, EC 5.4.99.9). Catalysed by UDP-galactopyranose mutase: Sked_08860.
- Hexadecanoic acid <=> Palmitoyl-CoA. ATP + Hexadecanoic acid + CoA <=> AMP + Palmitoyl-CoA + Diphosphate (R01280, EC 6.2.1.3). Catalysed by long-chain-fatty-acid---CoA ligase: Sked_15760, Sked_17930, Sked_24290.
- Ubiquinone + NADH + H+ => Ubiquinol + NAD+. Ubiquinone + NADH + H+ + 4 H+ <=> Ubiquinol + NAD+ + 4 H+ (R11945, EC 7.1.1.2). Catalysed by NADH-quinone oxidoreductase subunit A: Sked_07380; NADH-quinone oxidoreductase subunit B: Sked_07390; NADH-quinone oxidoreductase subunit C: Sked_07400; NADH-quinone oxidoreductase subunit D: Sked_07410; NADH-quinone oxidoreductase subunit E: Sked_07420; NADH-quinone oxidoreductase subunit F: Sked_07430; NADH-quinone oxidoreductase subunit G: Sked_07440; NADH-quinone oxidoreductase subunit H: Sked_07450; NADH-quinone oxidoreductase subunit I: Sked_07460; NADH-quinone oxidoreductase subunit J: Sked_07470; NADH-quinone oxidoreductase subunit K: Sked_07480; NADH-quinone oxidoreductase subunit L: Sked_07490; NADH-quinone oxidoreductase subunit M: Sked_07500; NADH-quinone oxidoreductase subunit N: Sked_07510.
- D-Ribose 5-phosphate <=> 5-Phospho-alpha-D-ribose 1-diphosphate. ATP + D-Ribose 5-phosphate <=> AMP + 5-Phospho-alpha-D-ribose 1-diphosphate (R01049, EC 2.7.6.1). Catalysed by ribose-phosphate pyrophosphokinase: Sked_30170.
- 2-Oxoadipate <=> Glutaryl-CoA. 2-Oxoadipate + CoA + NAD+ <=> Glutaryl-CoA + CO2 + NADH + H+ (R01933, EC 1.2.1.-). Catalysed by dihydrolipoyl dehydrogenase: Sked_15470.
- Malonyl-[acyl-carrier protein] + Hexadecanoyl-[acp] <=> 3-Oxostearoyl-[acp]. Hexadecanoyl-[acp] + Malonyl-[acyl-carrier protein] <=> 3-Oxostearoyl-[acp] + Acyl-carrier protein + CO2 (R07762, EC 2.3.1.179). Catalysed by 3-oxoacyl-[acyl-carrier-protein] synthase II: Sked_14080.
- 3-Oxostearoyl-[acp] <=> (3R)-3-Hydroxyoctadecanoyl-[acyl-carrier protein]. 3-Oxostearoyl-[acp] + NADPH + H+ <=> (3R)-3-Hydroxyoctadecanoyl-[acyl-carrier protein] + NADP+ (R07763, EC 1.1.1.100). Catalysed by 3-oxoacyl-[acyl-carrier protein] reductase: Sked_34370, Sked_34960.
- Octanoic acid <=> [Lipoyl-carrier protein E2]-N6-octanoyl-L-lysine. ATP + Octanoic acid + Lipoyl-carrier protein E2 <=> [Lipoyl-carrier protein E2]-N6-octanoyl-L-lysine + AMP + Diphosphate (R12429, EC 6.3.1.20). Catalysed by lipoate---protein ligase: Sked_10810.
- Retinol <=> Retinal. Retinol + NAD+ <=> Retinal + NADH + H+ (R02124, EC 1.1.1.1). Catalysed by alcohol dehydrogenase, propanol-preferring: Sked_00450.
- CoA <=> Acyl-carrier protein. CoA + Apo-[acyl-carrier protein] <=> Adenosine 3',5'-bisphosphate + Acyl-carrier protein (R01625, EC 2.7.8.7, 2.7.8.-). Catalysed by holo-[acyl-carrier protein] synthase: Sked_29290; 4'-phosphopantetheinyl transferase: Sked_19150, Sked_21090.
- 3-Oxopropanoate <=> beta-Alanine. beta-Alanine + 2-Oxoglutarate <=> 3-Oxopropanoate + L-Glutamate (R00908, EC 2.6.1.55). Catalysed by taurine---2-oxoglutarate transaminase: Sked_24140.
- Propanoyl-CoA <=> Propanoyl phosphate. Propanoyl-CoA + Orthophosphate <=> Propanoyl phosphate + CoA (R00921, EC 2.3.1.8). Catalysed by phosphate acetyltransferase: Sked_28500.
- Propanoyl-CoA <=> 2-Methylacetoacetyl-CoA. Propanoyl-CoA + Acetyl-CoA <=> CoA + 2-Methylacetoacetyl-CoA (R00927, EC 2.3.1.16). Catalysed by acetyl-CoA acyltransferase: Sked_16370.
- Propanoyl-CoA <=> Enzyme N6-(S-propyldihydrolipoyl)lysine. Propanoyl-CoA + Enzyme N6-(dihydrolipoyl)lysine <=> CoA + Enzyme N6-(S-propyldihydrolipoyl)lysine (R10998, EC 2.3.1.168). Catalysed by 2-oxoisovalerate dehydrogenase E2 component (dihydrolipoyl transacylase): Sked_35850.
- L-Glutamate <=> L-Glutamine. L-Glutamine + H2O <=> L-Glutamate + Ammonia (R00256, EC 3.5.1.2, 6.3.5.5). Catalysed by glutaminase: Sked_37730; carbamoyl-phosphate synthase large subunit: Sked_18000, Sked_22630; carbamoyl-phosphate synthase small subunit: Sked_17990; phosphoribosylformylglycinamidine synthase subunit PurQ / glutaminase: Sked_35050.
- L-Glutamate <=> D-Glutamate (R00260, EC 5.1.1.3). Catalysed by glutamate racemase: Sked_25070.
- 2-Oxoglutarate <=> L-Glutamate. 2 L-Glutamate + NADP+ <=> L-Glutamine + 2-Oxoglutarate + NADPH + H+ (R00114, EC 1.4.1.13). Catalysed by glutamate synthase (NADPH) large chain: Sked_20710; glutamate synthase (NADPH) small chain: Sked_20700.
- L-Glutamate <=> (S)-1-Pyrroline-5-carboxylate. (S)-1-Pyrroline-5-carboxylate + NAD+ + 2 H2O <=> L-Glutamate + NADH + H+ (R00707, EC 1.2.1.88). Catalysed by RHH-type transcriptional regulator, proline utilization regulon repressor / proline dehydrogenase / delta 1-pyrroline-5-carboxylate dehydrogenase: Sked_33470.
- 2-Oxoglutarate <=> L-Glutamate. L-Glutamate + NAD+ + H2O <=> 2-Oxoglutarate + Ammonia + NADH + H+ (R00243, EC 1.4.1.3). Catalysed by glutamate dehydrogenase (NAD(P)+): Sked_08360.
- L-erythro-4-Hydroxyglutamate <=> L-1-Pyrroline-3-hydroxy-5-carboxylate. L-1-Pyrroline-3-hydroxy-5-carboxylate + NAD+ + 2 H2O <=> L-erythro-4-Hydroxyglutamate + NADH + H+ (R04444, EC 1.2.1.88). Catalysed by RHH-type transcriptional regulator, proline utilization regulon repressor / proline dehydrogenase / delta 1-pyrroline-5-carboxylate dehydrogenase: Sked_33470.
- L-erythro-4-Hydroxyglutamate <=> L-1-Pyrroline-3-hydroxy-5-carboxylate. L-1-Pyrroline-3-hydroxy-5-carboxylate + NADP+ + 2 H2O <=> L-erythro-4-Hydroxyglutamate + NADPH + H+ (R04445, EC 1.2.1.88). Catalysed by RHH-type transcriptional regulator, proline utilization regulon repressor / proline dehydrogenase / delta 1-pyrroline-5-carboxylate dehydrogenase: Sked_33470.
- L-erythro-4-Hydroxyglutamate <=> L-4-Hydroxyglutamate semialdehyde. L-erythro-4-Hydroxyglutamate + NADH + H+ <=> L-4-Hydroxyglutamate semialdehyde + NAD+ + H2O (R05051, EC 1.2.1.88). Catalysed by RHH-type transcriptional regulator, proline utilization regulon repressor / proline dehydrogenase / delta 1-pyrroline-5-carboxylate dehydrogenase: Sked_33470.
- Pyridoxine <=> Pyridoxine phosphate. ATP + Pyridoxine <=> ADP + Pyridoxine phosphate (R01909, EC 2.7.1.35). Catalysed by pyridoxine kinase: Sked_21390, Sked_37680.
- Glycine <=> L-Threonine. L-Threonine <=> Glycine + Acetaldehyde (R00751, EC 4.1.2.48). Catalysed by threonine aldolase: Sked_30040.
- Acetate <=> Acetyl adenylate. ATP + Acetate <=> Diphosphate + Acetyl adenylate (R00316, EC 6.2.1.1). Catalysed by acetyl-CoA synthetase: Sked_19340, Sked_33450.
- Acetyl adenylate <=> Acetyl-CoA. Acetyl adenylate + CoA <=> AMP + Acetyl-CoA (R00236, EC 6.2.1.1). Catalysed by acetyl-CoA synthetase: Sked_19340, Sked_33450.
- Acetaldehyde <=> Acetate. Acetaldehyde + NADP+ + H2O <=> Acetate + NADPH + H+ (R00711, EC 1.2.1.-). Catalysed by aldehyde dehydrogenase: Sked_13410.
- Pyruvate <=> Acetyl-CoA. Pyruvate + CoA + NAD+ <=> Acetyl-CoA + CO2 + NADH + H+ (R00209, EC 1.2.1.104). Catalysed by pyruvate dehydrogenase E1 component subunit alpha: Sked_18830; pyruvate dehydrogenase E1 component subunit beta: Sked_18840; pyruvate dehydrogenase E1 component: Sked_14140; dihydrolipoyl dehydrogenase: Sked_15470; pyruvate dehydrogenase E2 component (dihydrolipoyllysine-residue acetyltransferase): Sked_15460, Sked_18850.
- Pyruvate <=> Acetyl-CoA. Acetyl-CoA + Formate <=> CoA + Pyruvate (R00212, EC 2.3.1.54). Catalysed by formate C-acetyltransferase: Sked_16330.
- Pyruvate <=> (S)-Lactate. (S)-Lactate + NAD+ <=> Pyruvate + NADH + H+ (R00703, EC 1.1.1.27). Catalysed by L-lactate dehydrogenase: Sked_23050.
- D-Alanine <=> D-Alanyl-D-alanine. ATP + 2 D-Alanine <=> ADP + Orthophosphate + D-Alanyl-D-alanine (R01150, EC 6.3.2.4). Catalysed by D-alanine-D-alanine ligase: Sked_11160, Sked_37970.
- Pyruvate <=> Mercaptopyruvate. Mercaptopyruvate + Thioredoxin <=> Hydrogen sulfide + Pyruvate + Thioredoxin disulfide (R03105, EC 2.8.1.2). Catalysed by thiosulfate/3-mercaptopyruvate sulfurtransferase: Sked_28290, Sked_29210.
- Pyruvate <=> Acetate. Pyruvate + Ubiquinone + H2O <=> Acetate + Ubiquinol + CO2 (R03145, EC 1.2.5.1). Catalysed by pyruvate dehydrogenase (quinone): Sked_01410.
- L-Cysteine + [Enzyme]-cysteine <=> [Enzyme]-S-sulfanylcysteine. [Enzyme]-cysteine + L-Cysteine <=> [Enzyme]-S-sulfanylcysteine + L-Alanine (R07460, EC 2.8.1.7). Catalysed by cysteine desulfurase: Sked_10430, Sked_15620.
- Taurine <=> Sulfoacetaldehyde. Taurine + 2-Oxoglutarate <=> Sulfoacetaldehyde + L-Glutamate (R01684, EC 2.6.1.55). Catalysed by taurine---2-oxoglutarate transaminase: Sked_24140.
- Phosphoenolpyruvate <=> Pyruvate. Nucleoside triphosphate + Pyruvate <=> NDP + Phosphoenolpyruvate (R02320, EC 2.7.1.40). Catalysed by pyruvate kinase: Sked_20690.
- Phosphoenolpyruvate <=> Enolpyruvoyl-2-diphospho-5'-guanosine. Phosphoenolpyruvate + GTP <=> Enolpyruvoyl-2-diphospho-5'-guanosine + Diphosphate (R12646, EC 2.7.7.105). Catalysed by 2-phospho-L-lactate/phosphoenolpyruvate guanylyltransferase: Sked_24100.
- Enolpyruvoyl-2-diphospho-5'-guanosine <=> Dehydro coenzyme F420-0. Enolpyruvoyl-2-diphospho-5'-guanosine + 7,8-Didemethyl-8-hydroxy-5-deazariboflavin <=> GMP + Dehydro coenzyme F420-0 (R12648, EC 2.7.8.28). Catalysed by LPPG:FO 2-phospho-L-lactate transferase: Sked_24050.
- Oxaloacetate <=> L-Aspartate. L-Aspartate + H2O + Oxygen <=> Oxaloacetate + Ammonia + Hydrogen peroxide (R00357, EC 1.4.3.16). Catalysed by L-aspartate oxidase: Sked_31990.
- 2-Oxoglutarate <=> Succinyl-CoA. 2-Oxoglutarate + CoA + NAD+ <=> Succinyl-CoA + CO2 + NADH + H+ (R08549, EC 1.2.1.105). Catalysed by dihydrolipoyl dehydrogenase: Sked_15470; multifunctional 2-oxoglutarate metabolism enzyme: Sked_09540.
- D-Glutamate <=> D-Glutamine. D-Glutamine + H2O <=> D-Glutamate + Ammonia (R01579, EC 3.5.1.2). Catalysed by glutaminase: Sked_37730; phosphoribosylformylglycinamidine synthase subunit PurQ / glutaminase: Sked_35050.
- 2-Hydroxy-6-oxoocta-2,4,7-trienoate <=> 3-Vinylcatechol. 3-Vinylcatechol + Oxygen <=> 2-Hydroxy-6-oxoocta-2,4,7-trienoate (R05404, EC 1.13.11.2). Catalysed by catechol 2,3-dioxygenase: Sked_03820.
- 2-Methylpropanoyl-CoA <=> [Dihydrolipoyllysine-residue (2-methylpropanoyl)transferase] S-(2-methylpropanoyl)dihydrolipoyllysine. 2-Methylpropanoyl-CoA + Enzyme N6-(dihydrolipoyl)lysine <=> CoA + [Dihydrolipoyllysine-residue (2-methylpropanoyl)transferase] S-(2-methylpropanoyl)dihydrolipoyllysine (R02662, EC 2.3.1.168). Catalysed by 2-oxoisovalerate dehydrogenase E2 component (dihydrolipoyl transacylase): Sked_35850.
- 2-Phenylacetamide <=> Phenylacetic acid. 2-Phenylacetamide + H2O <=> Phenylacetic acid + Ammonia (R02540, EC 3.5.1.4). Catalysed by amidase: Sked_11510, Sked_17220.
- Mandelonitrile <=> Prunasin. Prunasin + H2O <=> Mandelonitrile + D-Glucose (R02558, EC 3.2.1.21). Catalysed by beta-glucosidase: Sked_02260, Sked_02280, Sked_02290, Sked_03740, Sked_04360, Sked_10070, Sked_19430, Sked_35340; beta-glucosidase: Sked_02700, Sked_03060, Sked_08390, Sked_10170.
- Prunasin <=> Amygdalin. Prunasin + D-Glucose <=> Amygdalin + H2O (R02985, EC 3.2.1.21). Catalysed by beta-glucosidase: Sked_02260, Sked_02280, Sked_02290, Sked_03740, Sked_04360, Sked_10070, Sked_19430, Sked_35340; beta-glucosidase: Sked_02700, Sked_03060, Sked_08390, Sked_10170.
- Isoquercitrin <=> Rutin. Rutin + H2O <=> Isoquercitrin + beta-L-Rhamnose (R13063, EC 3.2.1.40). Catalysed by alpha-L-rhamnosidase: Sked_14240.
- Quercetin <=> Isoquercitrin. Isoquercitrin + H2O <=> Quercetin + beta-D-Glucose (R13065, EC 3.2.1.21). Catalysed by beta-glucosidase: Sked_02260, Sked_02280, Sked_02290, Sked_03740, Sked_04360, Sked_10070, Sked_19430, Sked_35340; beta-glucosidase: Sked_02700, Sked_03060, Sked_08390, Sked_10170.
- Itaconate <=> Itaconyl-CoA. ATP + Itaconate + CoA <=> ADP + Orthophosphate + Itaconyl-CoA (R02404, EC 6.2.1.5). Catalysed by succinyl-CoA synthetase alpha subunit: Sked_28150; succinyl-CoA synthetase beta subunit: Sked_28160.
- Glycerone phosphate <=> Methylglyoxal. Glycerone phosphate <=> Methylglyoxal + Orthophosphate (R01016, EC 4.2.3.3). Catalysed by methylglyoxal synthase: Sked_21210.
- D-Fructose 6-phosphate <=> D-Fructose 1,6-bisphosphate. Diphosphate + D-Fructose 6-phosphate <=> Orthophosphate + D-Fructose 1,6-bisphosphate (R00764, EC 2.7.1.90). Catalysed by diphosphate-dependent phosphofructokinase: Sked_15800; ATP-dependent phosphofructokinase / diphosphate-dependent phosphofructokinase: Sked_20200.
- D-Ribulose 5-phosphate <=> D-Ribulose. ATP + D-Ribulose <=> ADP + D-Ribulose 5-phosphate (R01526, EC 2.7.1.16). Catalysed by L-ribulokinase: Sked_06940.
- GTP <=> Guanosine 3'-diphosphate 5'-triphosphate. ATP + GTP <=> AMP + Guanosine 3'-diphosphate 5'-triphosphate (R00429, EC 2.7.6.5). Catalysed by GTP diphosphokinase / guanosine-3',5'-bis(diphosphate) 3'-diphosphatase: Sked_17580; GTP pyrophosphokinase: Sked_26220.
- Guanosine 3'-diphosphate 5'-triphosphate <=> Guanosine 3',5'-bis(diphosphate). Guanosine 3'-diphosphate 5'-triphosphate + H2O <=> Guanosine 3',5'-bis(diphosphate) + Orthophosphate (R03409, EC 3.6.1.11, 3.6.1.40). Catalysed by exopolyphosphatase / guanosine-5'-triphosphate,3'-diphosphate pyrophosphatase: Sked_07880.
- Guanosine 3',5'-bis(diphosphate) <=> GDP. Guanosine 3',5'-bis(diphosphate) + H2O <=> GDP + Diphosphate (R00336, EC 3.1.7.2). Catalysed by GTP diphosphokinase / guanosine-3',5'-bis(diphosphate) 3'-diphosphatase: Sked_17580.
- GDP <=> GTP. GTP + Pyruvate <=> GDP + Phosphoenolpyruvate (R00430, EC 2.7.1.40). Catalysed by pyruvate kinase: Sked_20690.
- GTP <=> 3',5'-Cyclic GMP. GTP <=> 3',5'-Cyclic GMP + Diphosphate (R00434, EC 4.6.1.1). Catalysed by adenylate cyclase: Sked_12700, Sked_15360, Sked_25420.
- Guanine <=> GMP. GMP + Diphosphate <=> Guanine + 5-Phospho-alpha-D-ribose 1-diphosphate (R01229, EC 2.4.2.8). Catalysed by hypoxanthine phosphoribosyltransferase: Sked_32100.
- Xanthine <=> Xanthosine 5'-phosphate. Xanthosine 5'-phosphate + Diphosphate <=> Xanthine + 5-Phospho-alpha-D-ribose 1-diphosphate (R02142, EC 2.4.2.8). Catalysed by hypoxanthine phosphoribosyltransferase: Sked_32100.
- Xanthosine 5'-phosphate <=> Xanthosine. Xanthosine 5'-phosphate + H2O <=> Xanthosine + Orthophosphate (R02719, EC 3.1.3.5). Catalysed by 5'-nucleotidase: Sked_33530; 5'-nucleotidase: Sked_35270.
- Xanthosine <=> Xanthine. Xanthosine + Orthophosphate <=> Xanthine + alpha-D-Ribose 1-phosphate (R02297, EC 2.4.2.1). Catalysed by purine-nucleoside phosphorylase: Sked_25580.
- dGTP <=> dGMP. dGTP + H2O <=> dGMP + Diphosphate (R01855, EC 3.6.1.-). Catalysed by XTP/dITP diphosphohydrolase: Sked_25050.
- dGTP <=> Deoxyguanosine. dGTP + H2O <=> Deoxyguanosine + Triphosphate (R01856, EC 3.1.5.1). Catalysed by dGTPase: Sked_13900.
- Deoxyguanosine <=> dGMP. dGMP + H2O <=> Deoxyguanosine + Orthophosphate (R01968, EC 3.1.3.5). Catalysed by 5'-nucleotidase: Sked_33530; 5'-nucleotidase: Sked_35270.
- Deoxyguanosine <=> Guanine. Deoxyguanosine + Orthophosphate <=> Guanine + 2-Deoxy-D-ribose 1-phosphate (R01969, EC 2.4.2.1). Catalysed by purine-nucleoside phosphorylase: Sked_25580.
- GTP <=> dGTP. GTP + Formate <=> dGTP + CO2 + H2O (R11633, EC 1.1.98.6). Catalysed by ribonucleoside-triphosphate reductase (formate): Sked_21480.
- Dihydrofolate <=> Folate. Dihydrofolate + NAD+ <=> Folate + NADH + H+ (R02235, EC 1.5.1.3). Catalysed by dihydrofolate reductase: Sked_23300.
- Folate <=> Tetrahydrofolate. Tetrahydrofolate + 2 NAD+ <=> Folate + 2 NADH + 2 H+ (R00937, EC 1.5.1.3). Catalysed by dihydrofolate reductase: Sked_23300.
- Tetrahydrofolate <=> 10-Formyltetrahydrofolate. 10-Formyltetrahydrofolate + H2O <=> Formate + Tetrahydrofolate (R00944, EC 3.5.1.10). Catalysed by formyltetrahydrofolate deformylase: Sked_28050.
- Folinic acid <=> 5,10-Methenyltetrahydrofolate. ATP + Folinic acid + H+ <=> ADP + Orthophosphate + 5,10-Methenyltetrahydrofolate (R02301, EC 6.3.3.2). Catalysed by 5-formyltetrahydrofolate cyclo-ligase: Sked_30570.
